Triacylglycerol Metabolism TG(10:0/14:0/18:0) (SMP0006752, PW007610)

Organism: Saccharomyces cerevisiae
Category: Metabolite Pathway / Metabolic

Reactions and transport:
1. long-chain fatty acyl-CoA + Glycerol 3-phosphate => Coenzyme A + LPA(10:0/0:0); catalyst: Glycerol-3-phosphate O-acyltransferase (GPT2, SCT1); EC 2.3.1.15,2.3.1.42
2. LPA(10:0/0:0) + long-chain fatty acyl-CoA => Coenzyme A + PA(10:0/18:0); catalyst: oleoyl-CoA: lysophosphatidate acyltransferase (LOA1, ALE1, TGL4, SLC1, TGL5); EC 2.3.1.23,2.3.1.51
3. Water + PA(10:0/18:0) => DG(10:0/18:0/0:0) + Phosphate; catalyst: Phosphatidic acid phosphohydrolase 1 (PAH1); EC 3.1.3.4
4. Cytidine triphosphate + DG(10:0/18:0/0:0) => CDP + Hydrogen Ion + PA(10:0/18:0); catalyst: CTP-dependent diacylglycerol kinase 1 (DGK1); EC 2.7.1.174
5. long-chain fatty acyl-CoA + DG(10:0/18:0/0:0) => Coenzyme A + TG(10:0/14:0/18:0); catalyst: Diacylglycerol O-acyltransferase 1 (DGA1); EC 2.3.1.20,2.3.1.22
6. Water + TG(10:0/14:0/18:0) => Hydrogen Ion + Fatty Acid + DG(10:0/18:0/0:0); catalyst: triacylglycerol lipase complex (TGL3, TGL4, TGL5, TGL1, TGL2); EC 3.1.1.13
7. Water + DG(10:0/18:0/0:0) => Palmitic acid + Hydrogen Ion + MG(14:0/0:0/0:0); catalyst: Lipase 3 (TGL3); EC 3.1.1.3
8. Water + MG(14:0/0:0/0:0) => Glycerol + Palmitic acid + Hydrogen Ion; catalyst: Monoglyceride lipase (YJU3); EC 3.1.1.23
9. MG(14:0/0:0/0:0) + DG(10:0/18:0/0:0) => TG(10:0/14:0/18:0)
10. long-chain fatty acyl-CoA + Glycerol 3-phosphate => Coenzyme A + LPA(10:0/0:0); catalyst: glycerol-3-phosphate O-acyltransferase / dihydroxyacetone phosphate acyltransferase (GPT2); EC 2.3.1.15,2.3.1.42

Proteins:
Lipase 3 (TGL3, P40308); Lipase 2 (TGL2, P54857); Lipase 5 (TGL5, Q12043); Lipase 4 (TGL4, P36165); Diacylglycerol O-acyltransferase 1 (DGA1, Q08650); Sterol esterase TGL1 (TGL1, P34163); Monoglyceride lipase (YJU3, P28321); Glycerol-3-phosphate O-acyltransferase 2 (GPT2, P36148); Glycerol-3-phosphate O-acyltransferase 1 (SCT1, P32784); acyl-CoA:lyso-phospholipid acyltransferase (ALE1, Q08548); Probable 1-acyl-sn-glycerol-3-phosphate acyltransferase (SLC1, P33333); Lysophosphatidic acid:oleoyl-CoA acyltransferase 1 (LOA1, Q06508); glycerol-3-phosphate O-acyltransferase / dihydroxyacetone phosphate acyltransferase (GPT2, P36148); CTP-dependent diacylglycerol kinase 1 (DGK1, Q12382); Phosphatidic acid phosphohydrolase 1 (PAH1, P32567)

Metabolites:
CDP; Coenzyme A; Cytidine triphosphate; DG(10:0/18:0/0:0); Fatty Acid; Glycerol; Glycerol 3-phosphate; Hydrogen Ion; LPA(10:0/0:0); MG(14:0/0:0/0:0); PA(10:0/18:0); Palmitic acid; Phosphate; TG(10:0/14:0/18:0); Water; long-chain fatty acyl-CoA

Summary:
A triglyceride (TG, triacylglycerol, TAG, or triacylglyceride) is an ester derived from glycerol and three fatty acids. The biosynthesis of triacylglycerol is localized to the endoplasmic reticulum membrane and starts with glycerol 3-phosphate reacting with acyl-CoA through a glycerol-3-phosphate O-acyltransferase resulting in the release of lysophosphatidic acid (LPA). This, in turn, reacts with an acyl-CoA through a lipase complex resulting in the release of CoA and phosphatidic acid. Phosphatidic acid reacts with water through a phosphatidic acid phosphohydrolase 1 resulting in the release of a phosphate and a diacylglycerol. This reaction can be reversed through a CTP-dependent diacylglycerol kinase. The diacylglycerol reacts in the endoplasmic reticulum with an acyl-CoA through a diacylglycerol O-acyltransferase resulting in the release of coenzyme A and a triacylglycerol. Triacylglycerol metabolism begins with a reaction with water through lipase resulting in the release of a fatty acid, hydrogen ion, and a diacylglycerol. Diacylglycerol then reacts with a lipase 3 resulting in the release of a fatty acid and a monoacylglycerol. Monoacylglycerol reacts with monoglyceride lipase resulting in the release of a fatty acid in glycerol.

References:
PMID 10515935, PMID 16916618, PMID 16267052, PMID 11544256, PMID 8196765, PMID 24374639, PMID 7608137, PMID 1332308, PMID 9169874, PMID 8972579, PMID 8203164, PMID 8408076, PMID 9169867, PMID 9200815